AGORA2 Salmonella enterica subsp enterica serovar Enteritidis str 648902 6 8: Biotin metabolism
Organism: Salmonella enterica subsp enterica serovar Enteritidis str 648902 6 8
19 reactions and 13 genes.

1. 8-amino-7-oxononanoate synthase, EC 2.3.1.47
   L-alanine + H+ + Pimeloyl-CoA <=> 8-Amino-7-oxononanoate + CO2 + CoA  (cytosol)

2. adenosylmethionine-8-amino-7-oxononanoate transaminase, EC 2.6.1.62
   8-Amino-7-oxononanoate + S-Adenosyl-L-methionine <=> S-Adenosyl-4-methylthio-2-oxobutanoate + 7,8-Diaminononanoate  (cytosol)
   Genes: 984225.3.3593.peg

3. dethiobiotin synthase, EC 6.3.3.3
   ATP + CO2 + 7,8-Diaminononanoate => ADP + Dethiobiotin + 3 H+ + phosphate  (cytosol)
   Genes: 984225.3.3126.peg or 984225.3.3589.peg

4. Biotin synthase, EC 2.8.1.6
   S-Adenosyl-L-methionine + Dethiobiotin + Sulfur => Biotin + 5-Deoxyadenosine + H+ + L-methionine  (cytosol)
   Genes: 984225.3.3592.peg

5. Biotin-amide amidohydrolase
   Biotin amide + H2O <=> Biotin + Ammonium  (cytosol)
   Genes: WP_000800208.1 or SEEE0268_RS33550

6. Biotin sulfoxide reductase, EC 1.-.-.-
   d-biotin d-sulfoxide + H+ + NADH => Biotin + H2O + NAD+  (cytosol)
   Genes: WP_000148453.1 or SEEE0268_RS41520

7. Biotin sulfoxide reductase, EC 1.-.-.-
   d-biotin d-sulfoxide + H+ + NADPH => Biotin + H2O + NADP+  (cytosol)
   Genes: WP_000148453.1 or SEEE0268_RS41520

8. biotin-carboxyl-carrier-protein:carbon-dioxide ligase (ADP-forming)
   Holocarboxylase (biotin covalent bound to Lys residue of apoC) + ATP + Bicarbonate => ADP + Carboxybiotin-carboxyl-carrier protein + H+ + phosphate  (cytosol)
   Genes: (SEEE0268_RS43330 and unknown gene and SEEE0268_RS43325 and SEEE0268_RS44115) or WP_000815603.1

9. Biotinidase (Biotin), EC 3.5.1.12
   Biocytin + H2O => Biotin + L-lysine  (cytosol)
   Genes: WP_000800208.1 or SEEE0268_RS33550

10. Malonyl-CoA methyltransferase BioC, EC 2.1.1.197
   S-Adenosyl-L-methionine + Malonyl-CoA => S-Adenosyl-L-homocysteine + Malonyl-CoA methyl ester  (cytosol)

11. Malonyl-CoA condensation catalyzed by FabH
   H+ + Malonyl-[acyl-carrier protein] + Malonyl-CoA methyl ester => 3-ketoglutaryl-ACP methyl ester + CO2 + CoA  (cytosol)

12. 3-ketoacyl-ACP-reductase (FabG)
   3-ketoglutaryl-ACP methyl ester + H+ + NADPH => 3-hydroxyglutaryl-ACP methyl ester + NADP+  (cytosol)

13. 3-hydroxyacyl-ACP-dehydratase (FabZ)
   3-hydroxyglutaryl-ACP methyl ester => Enoylglutaryl-ACP methyl ester + H2O  (cytosol)

14. Enoyl-ACP-reductase (FabI)
   Enoylglutaryl-ACP methyl ester + H+ + NADPH => Glutaryl-ACP methyl ester + NADP+  (cytosol)

15. Glutaryl-ACP condensation catalyzed by FabB or FabF
   Glutaryl-ACP methyl ester + H+ + Malonyl-[acyl-carrier protein] => 3-ketopimeloyl-ACP methyl ester + acyl carrier protein + CO2  (cytosol)

16. 3-ketoacyl-ACP-reductase (FabG)
   3-ketopimeloyl-ACP methyl ester + H+ + NADPH => 3-hydroxypimeloyl-ACP methyl ester + NADP+  (cytosol)

17. 3-hydroxyacyl-ACP-dehydratase (FabZ)
   3-hydroxypimeloyl-ACP methyl ester => Enoylpimeloyl-ACP methyl ester + H2O  (cytosol)

18. Enoyl-ACP-reductase (FabI)
   Enoylpimeloyl-ACP methyl ester + H+ + NADPH => NADP+ + Pimeloyl-ACP methyl ester  (cytosol)

19. Cleavage of ester from pimeloyl-ACP methyl ester (BioH), EC 3.1.1.85
   H2O + Pimeloyl-ACP methyl ester => H+ + methanol + Pimeloyl-ACP  (cytosol)
   Genes: 984225.3.3813_4.peg

Genes: 984225.3.3593.peg, WP_000800208.1, SEEE0268_RS33550, WP_000148453.1, SEEE0268_RS41520, SEEE0268_RS43330, SEEE0268_RS43325, SEEE0268_RS44115, WP_000815603.1, 984225.3.3592.peg, 984225.3.3126.peg, 984225.3.3589.peg, 984225.3.3813_4.peg